Phenylalanine metabolism in an organism or community that the file does not name
Subsystem of S20_minglc_871_04-11-2021 (andreas-wagner-uzh/community-assembly-2022), a genome-scale metabolic model of an organism or community that the file does not name. It holds 9 reactions.
The model file names no subsystems; reactions are grouped by the subsystem or pathway that their identifiers have in BiGG, VMH, KEGG or MetaCyc, so a group may be only a fragment of its pathway.

1. L-Phenylalanine(L-histidine):pyruvate aminotransferase
   Pyruvate + L-Phenylalanine ⇌ L-Alanine + phpyr  (cytosol)

2. 3-(2-Hydroxyphenyl)propanoate:NAD+ oxidoreductase
   NADH + H+ + trans-2-Hydroxycinnamate → NAD + Melilotate  (cytosol)

3. L-Phenylalanine:oxygen oxidoreductase (deaminating)
   H2O + O2 + L-Phenylalanine → NH3 + H2O2 + phpyr  (cytosol)

4. rxn03783
   NADH + O2 + H+ + pac → H2O + NAD + 2-Hydroxyphenylacetate  (cytosol)

5. phenylglyoxylyl-CoA hydrolase
   H2O + Phenylglyoxylyl-CoA → CoA + Benzoylformate  (cytosol)

6. L-Phenylalanine,tetrahydrobiopterin:oxygen oxidoreductase
   O2 + L-Phenylalanine + Tetrahydrobiopterin → H2O + L-Tyrosine + Dihydrobiopterin  (cytosol)

7. 2,3-dihydroxycinnamate dehydrogenase
   NAD + cenchddd → NADH + H+ + dhcinnm  (cytosol)

8. 2,3-dihydroxycinnamate 1,2-dioxygenase
   O2 + dhcinnm → hkntd  (cytosol)

9. 2-hydroxy-6-ketononotrienedioate hydrolase
   H2O + hkntd → fum + op4en  (cytosol)